Glycolysis / Gluconeogenesis in Limosilactobacillus reuteri
Subsystem of Lreu_IRT (Lactobacillus_reuteri_MM41A_GEM), a genome-scale metabolic model of Limosilactobacillus reuteri. It holds 15 reactions and 51 genes.
The model file names no subsystems; reactions are grouped by the subsystem or pathway that their identifiers have in BiGG, VMH, KEGG or MetaCyc, so a group may be only a fragment of its pathway.

- D-Glycerate 2-phosphate <=> H2O + Phosphoenolpyruvate in the cytosol. Enolase (EC 4.2.1.11), encoded by LRIRT_RS02060 or lp_1920_missing.
- ADP + H+ + Phosphoenolpyruvate => ATP + Pyruvate in the cytosol. Pyruvate kinase (EC 2.7.1.40), encoded by b1854_missing or LRIRT_RS04065.
- L-Lactate + Nicotinamide adenine dinucleotide <=> H+ + Nicotinamide adenine dinucleotide - reduced + Pyruvate in the cytosol. L-lactate dehydrogenase (EC 1.1.1.27), encoded by ((LLMG_RS07210_missing or LLMG_RS02010_missing or LRIRT_RS03885) or (LRIRT_RS06535 or LRIRT_RS03885)) or (LRIRT_RS06535 or LRIRT_RS00995 or LRIRT_RS03880 or LRIRT_RS04815 or LRIRT_RS09770 or LRIRT_RS03885 or (LRIRT_RS01950 and LRIRT_RS01955 and LRIRT_RS01960)).
- Coenzyme A + Nicotinamide adenine dinucleotide + Pyruvate => Acetyl-CoA + CO2 + Nicotinamide adenine dinucleotide - reduced in the cytosol. Pyruvate dehydrogenase (EC 1.2.1.-, 1.2.1.51, 1.2.4.1, 1.8.1.4, 2.3.1.12), encoded by (LRIRT_RS03460 and LRIRT_RS03455 and LRIRT_RS03450 and LRIRT_RS03465) or (LRIRT_RS03465 and LRIRT_RS03460 and b0114_missing). Closed in the default model.
- D-Glucose 1-phosphate + H2O => D-Glucose + Phosphate in the cytosol. Glucose-1-phosphatase (EC 3.1.3.10), encoded by b3885_missing or b2293_missing or LRIRT_RS01145.
- ATP + D-Glucose => ADP + D-Glucose 6-phosphate + H+ in the cytosol. Hexokinase (D-glucose:ATP) (EC 2.7.1.1, 2.7.1.2), encoded by LRIRT_RS06205.
- D-Glucose 6-phosphate + H2O => D-Glucose + Phosphate in the cytosol. Glucose-6-phosphate phosphatase (EC 3.1.3.58, 3.1.3.9), encoded by b3826_missing or LRIRT_RS02870 or b2293_missing.
- D-Glucose 6-phosphate <=> D-Fructose 6-phosphate in the cytosol. Glucose-6-phosphate isomerase (EC 5.3.1.9), encoded by LRIRT_RS02220.
- ATP + D-Fructose 6-phosphate <=> ADP + D-Fructose 1,6-bisphosphate + H+ in the cytosol. Phosphofructokinase, PfkB (EC 2.7.1.11), encoded by LRIRT_RS02140.
- D-Fructose 1,6-bisphosphate <=> Dihydroxyacetone phosphate + Glyceraldehyde 3-phosphate in the cytosol. Fructose-bisphosphate aldolase (EC 4.1.2.13), encoded by LRIRT_RS01220.
- Dihydroxyacetone phosphate <=> Glyceraldehyde 3-phosphate in the cytosol. Triose-phosphate isomerase (EC 5.3.1.1), encoded by LRIRT_RS01215 or LRIRT_RS00875 or LRIRT_RS02055.
- Glyceraldehyde 3-phosphate + Nicotinamide adenine dinucleotide + Phosphate <=> 3-Phospho-D-glyceroyl phosphate + H+ + Nicotinamide adenine dinucleotide - reduced in the cytosol. Glyceraldehyde-3-phosphate dehydrogenase (EC 1.2.1.12, 1.2.1.59), encoded by LLMG_RS02785_missing or LRIRT_RS02045.
- 3-Phospho-D-glycerate + ATP <=> 3-Phospho-D-glyceroyl phosphate + ADP in the cytosol. Phosphoglycerate kinase (EC 2.7.2.3), encoded by LRIRT_RS02050.
- D-Fructose 1,6-bisphosphate + H2O => D-Fructose 6-phosphate + Phosphate in the cytosol. Fructose-bisphosphatase (EC 3.1.3.11), encoded by b2930_missing or b4232_missing or b3925_missing or LRIRT_RS01145.
- D-Glycerate 2-phosphate <=> 3-Phospho-D-glycerate in the cytosol. Phosphoglycerate mutase (EC 5.4.2.1, 5.4.2.11, 5.4.2.12), encoded by (((LRIRT_RS03325 or LRIRT_RS00735 or LLMG_RS07955_missing) or (LRIRT_RS00735 or b3612_missing)) or (LRIRT_RS08895 or lp_0900_missing or LRIRT_RS09435 or lp_1785_missing or LRIRT_RS03325 or lp_2785_missing or lp_2868_missing or LRIRT_RS00735 or LRIRT_RS01530)) or (LRIRT_RS01225 or LRIRT_RS08380 or LRIRT_RS03325 or LRIRT_RS00735 or LRIRT_RS01530 or LRIRT_RS08895 or LRIRT_RS09435).